Galactose metabolism in an organism or community that the file does not name
Subsystem of workspaceTestingODEs (franciscozorrilla/Chalmers-iGEM2018), a genome-scale metabolic model of an organism or community that the file does not name. It holds 7 reactions.

reaction | equation | compartment | EC | gene rule | PMID
R01329: Epimelibiose galactohydrolase | H2O + Epimelibiose <=> D-Galactose + D-Mannose | c_bth | 3.2.1.22 | - | -
R02926: Melibiitol galactohydrolase | H2O + Melibiitol <=> D-Galactose + D-Sorbitol | c_bth | 3.2.1.22 | - | -
R01678: Lactose galactohydrolase | H2O + Lactose => D-Galactose + D-Glucose | c_bth | 3.2.1.23, 3.2.1.108 | - | -
R03634: a-galactosidase (stachyose) | H2O + Stachyose => D-Galactose + Raffinose | c_bth | 3.2.1.22 | - | -
R01103: Raffinose galactohydrolase | H2O + Raffinose => D-Galactose + Sucrose | c_bth | 3.2.1.22 | - | -
R00801: sucrose glucohydrolase | H2O + Sucrose => D-Fructose + D-Glucose | c_bth | 3.2.1.20, 3.2.1.48 | - | -
R01105: Galactan galactohydrolase | H2O [e] + Galactan [e] => D-Galactose [c_bth] | several | 3.2.1.23 | - | -